Ubiquinone and other terpenoid-quinone biosynthesis in Streptococcus pneumoniae GA13494
Subsystem of AGORA2 Streptococcus pneumoniae GA13494, a genome-scale metabolic model of Streptococcus pneumoniae GA13494, version 2.01. It holds 21 reactions.

reaction | equation | compartment | EC | gene rule | PMID
oxidoreductase | 2-Octaprenyl-3-methyl-6-methoxy-1,4-benzoquinone + NADPH + O2 → H2O + NADP+ + 2-Octaprenyl-3-methyl-5-hydroxy-6-methoxy-1,4-benzoquinone | cytosol | 1.14.13.- | - | -
3-demethylubiquinone-9 3-o-methyltransferase | S-Adenosyl-L-methionine + 2-Octaprenyl-3-methyl-5-hydroxy-6-methoxy-1,4-benzoquinone ⇌ S-Adenosyl-L-homocysteine + Ubiquinone-8 | cytosol | 2.1.1.64 | - | -
S-adenosylmethione:2-demthylmenaquinone methyltransferase (menaquinone 7), reversed | S-Adenosyl-L-homocysteine + H+ + Menaquinone 7 → 2-Demethylmenaquinone 7 + S-Adenosyl-L-methionine | cytosol | 2.1.1.163 | - | -
1,4-dihydroxy-2-naphthoate polyprenyltransferase | 2-Demethylmenaquinone 7 + CO2 + NADH + Diphosphate → 1,4-Dihydroxy-2-naphthoate + all-trans-Heptaprenyl diphosphate + NAD+ | cytosol | 2.5.1.74 | - | -
1,4-dihydroxy-2-naphthoate octaprenyltransferase | 1,4-Dihydroxy-2-naphthoate + H+ + all-trans-Octaprenyl diphosphate → 2-Demethylmenaquinol 8 + CO2 + Diphosphate | cytosol | 2.5.1.74 | - | -
S-adenosylmethione:2-demthylmenaquinone methyltransferase (menaquinone 8) | 2-Demethylmenaquinone 8 + S-Adenosyl-L-methionine → S-Adenosyl-L-homocysteine + H+ + Menaquinone 8 | cytosol | - | - | -
3-Dimethylubiquinonol 3-methyltransferase | 2-Octaprenyl-3-methyl-5-hydroxy-6-methoxy-1,4-benzoquinol + S-Adenosyl-L-methionine → S-Adenosyl-L-homocysteine + H+ + Ubiquinol-8 | cytosol | 2.1.1.64 | - | -
2-octaprenyl-6-hydroxyphenol methylase | 2-Octaprenyl-6-hydroxyphenol + S-Adenosyl-L-methionine → 2-Octaprenyl-6-methoxyphenol + S-Adenosyl-L-homocysteine + H+ | cytosol | 2.1.1.222, 2.1.1.64 | - | -
2-octaprenyl-6-methoxyphenol hydroxylase | 2-Octaprenyl-6-methoxyphenol + O2 → 2-Octaprenyl-6-methoxy-1,4-benzoquinone + H2O | cytosol | 1.14.13.- | - | -
2-octaprenyl-6-methoxyphenol hydroxylase (anaerobic) | 2-Octaprenyl-6-methoxyphenol + 2 ATP + 3 H2O + NAD+ → 2-Octaprenyl-6-methoxy-1,4-benzoquinol + 2 ADP + 3 H+ + NADH + 2 phosphate | cytosol | 1.14.13.- | - | -
2-Octaprenyl-6-methoxy-benzoquinol methylase | 2-Octaprenyl-6-methoxy-1,4-benzoquinol + S-Adenosyl-L-methionine → 2-Octaprenyl-3-methyl-6-methoxy- 1,4-benzoquinol + S-Adenosyl-L-homocysteine + H+ | cytosol | 2.1.1.201 | - | -
2-Octaprenyl-3-methyl-6-methoxy-1,4-benzoquinol hydroxylase (anaerobic) | 2-Octaprenyl-3-methyl-6-methoxy- 1,4-benzoquinol + 2 ATP + 3 H2O + NAD+ → 2-Octaprenyl-3-methyl-5-hydroxy-6-methoxy-1,4-benzoquinol + 2 ADP + 3 H+ + NADH + 2 phosphate | cytosol | 1.14.13.- | - | -
Chorismate pyruvate lyase | chorismate → 4-hydroxybenzoate + Pyruvate | cytosol | 4.1.3.40 | - | -
Hydroxybenzoate octaprenyltransferase | 4-hydroxybenzoate + all-trans-Octaprenyl diphosphate → 3-Octaprenyl-4-hydroxybenzoate + Diphosphate | cytosol | 2.5.1.39 | - | -
Octaprenyl-hydroxybenzoate decarboxylase | 3-Octaprenyl-4-hydroxybenzoate + H+ → 2-Octaprenylphenol + CO2 | cytosol | 4.1.1.- | - | -
2-Octaprenylphenol hydroxylase (anaerobic) | 2-Octaprenylphenol + 2 ATP + 3 H2O + NAD+ → 2-Octaprenyl-6-hydroxyphenol + 2 ADP + 3 H+ + NADH + 2 phosphate | cytosol | - | - | -
2 succinyl 6 hydroxy 2 4 cyclohexadiene 1 carboxylate synthase | 2-Oxoglutarate + H+ + Isochorismate ⇌ 2-Succinyl-6-hydroxy-2,4-cyclohexadiene-1-carboxylate + CO2 + Pyruvate | cytosol | 4.2.99.20, 2.2.1.9 | - | -
O-succinylbenzoate-CoA synthase | 2-Succinyl-6-hydroxy-2,4-cyclohexadiene-1-carboxylate → H2O + o-Succinylbenzoate | cytosol | 4.2.1.- | - | -
o-succinylbenzoate-CoA ligase | ATP + CoA + o-Succinylbenzoate → AMP + Diphosphate + O-Succinylbenzoyl-CoA | cytosol | 6.2.1.26 | - | -
naphthoate synthase | O-Succinylbenzoyl-CoA → CoA + 1,4-Dihydroxy-2-naphthoate | cytosol | 4.1.3.36 | - | -
isochorismate synthase | chorismate ⇌ Isochorismate | cytosol | 5.4.99.6 | - | -